Generated by homology with MetaCyc database (JunGeng/Microbiota-D3): flavin biosynthesis III (fungi)
Organism: Eubacterium ventriosum ATCC 27560
3 reactions and 2 genes.

1. 5-amino-6-(5-phospho-D-ribitylamino)uracil phosphatase (RIBOPHOSPHAT-RXN), EC 3.1.3.104
   5-amino-6-(5-phospho-D-ribitylamino)uracil + H2O -> 5-amino-6-(D-ribitylamino)uracil + phosphate  (system)
   Genes: NQ558_RS12650

2. riboflavin kinase (RIBOFLAVINKIN-RXN), EC 2.7.1.26
   ATP + riboflavin -> ADP + FMN + H+  (system)
   Genes: WP_050750952.1

3. FAD synthetase;FMN adenylyltransferase (FADSYN-RXN), EC 2.7.7.2
   ATP + FMN + H+ -> FAD + diphosphate  (system)
   Genes: WP_050750952.1

Genes: WP_050750952.1, NQ558_RS12650